Ubiquinone and other terpenoid-quinone biosynthesis in Microcoleus sp. PCC 7113
Subsystem of Path2Models BMID000000142283, a genome-scale metabolic model of Microcoleus sp. PCC 7113. It holds 26 reactions and 20 genes.
The model assigns no subsystems; reactions are grouped by the KEGG pathway of their KEGG reaction, so a group may be only a fragment of its pathway. Arrows are two-way because the pipeline did not curate directions.

reaction | equation | compartment | EC | gene rule | PMID
4-(2-carboxyphenyl)-4-oxobutanoyl-CoA dehydratase (cyclizing) | H2O + 1,4-dihydroxy-2-naphthoyl-CoA(4-) <-> H(+) + 4-(2'-carboxyphenyl)-4-oxobutyryl-CoA | intracellular | 4.1.3.36 | Mic7113_5605 | -
O-Succinylbenzoate:CoA ligase (AMP-forming) | diphosphate(3-) + AMP + 4-(2'-carboxyphenyl)-4-oxobutyryl-CoA <-> CoA + 2-succinatobenzoate + ATP | intracellular | 6.2.1.26 | Mic7113_2148 | -
(1R,6R)-6-hydroxy-2-succinylcyclohexa-2,4-diene-1-carboxylate hydrolyase (2-succinylbenzoate-forming) | 2-succinatobenzoate + H2O <-> (1R,6R)-2-(3-carboxylatopropanoyl)-6-hydroxycyclohexa-2,4-diene-1-carboxylate | intracellular | 4.2.1.113 | Mic7113_2147 | -
2-succinyl-6-hydroxy-2,4-cyclohexadiene-1-carboxylate synthase | (1R,6R)-2-(3-carboxylatopropanoyl)-6-hydroxycyclohexa-2,4-diene-1-carboxylate + pyruvate <-> 2-succinyl-5-enolpyruvyl-6-hydroxy-3-cyclohexene-1-carboxylate | intracellular | 4.2.99.20 | Mic7113_6109 | -
2-succinyl-5-enolpyruvyl-6-hydroxy-3-cyclohexene-1-carboxylate synthase | H(+) + 2-oxoglutarate + isochorismate(2-) <-> CO(2) + 2-succinyl-5-enolpyruvyl-6-hydroxy-3-cyclohexene-1-carboxylate | intracellular | 2.2.1.9 | Mic7113_2119 | -
4-hydroxy-3-polyprenylbenzoate carboxy-lyase | H(+) + 4-Hydroxy-3-polyprenylbenzoate <-> CO(2) + 2-Polyprenylphenol | intracellular | 4.1.1.- | Mic7113_3808 or Mic7113_4271 | -
3-octaprenyl-4-hydroxybenzoate carboxy-lyase | H(+) + 4-hydroxy-3-octaprenylbenzoate <-> CO(2) + 2-octaprenylphenol | intracellular | 4.1.1.- | Mic7113_3808 or Mic7113_4271 | -
4-Hydroxyphenylpyruvate:oxygen oxidoreductase (hydroxylating,decarboxylating) | CO(2) + homogentisate <-> 3-(4-hydroxyphenyl)pyruvate + dioxygen | intracellular | 1.13.11.27 | Mic7113_1152 | -
L-tyrosine:2-oxoglutarate aminotransferase | 2-oxoglutarate + L-tyrosine zwitterion <-> 3-(4-hydroxyphenyl)pyruvate + L-glutamate | intracellular | 2.6.1.1, 2.6.1.5, 2.6.1.57, 2.6.1.9 | Mic7113_0013 or Mic7113_4125 | -
R08773 | H2O + 2-Polyprenyl-6-methoxy-1,4-benzoquinone <-> dioxygen + 2-Polyprenyl-6-methoxyphenol | intracellular | 1.14.13.- | Mic7113_6239 | -
R04989 | 2-methoxy-6-(all-trans-octaprenyl)phenol + dioxygen + NADPH <-> 6-methoxy-2-octaprenyl-1,4-benzoquinone + H2O + NADP(+) | intracellular | 1.14.13.- | Mic7113_6239 | -
methyltransferase | H(+) + S-adenosyl-L-homocysteine + 2-Octaprenyl-3-methyl-6-methoxy-1,4-benzoquinone <-> S-adenosyl-L-methionine + 6-methoxy-2-octaprenyl-1,4-benzoquinone | intracellular | 2.1.1.163, 2.1.1.201 | Mic7113_0668 | -
R06859 | H(+) + Phylloquinone + S-adenosyl-L-homocysteine <-> S-adenosyl-L-methionine + demethylphylloquinone | intracellular | 2.1.1.163 | Mic7113_0668 | -
R06858 | 1,4-dihydroxy-2-naphthoate + Phytyl diphosphate <-> diphosphate(3-) + CO(2) + demethylphylloquinone | intracellular | 2.5.1.- | Mic7113_2146 | -
all-trans-polyprenyl diphosphate:1,4-dihydroxy-2-naphthoate polyprenyltransferase | 1,4-dihydroxy-2-naphthoate + all-trans-Octaprenyl diphosphate <-> diphosphate(3-) + CO(2) + 2-Demethylmenaquinone | intracellular | 2.5.1.74 | Mic7113_2146 | -
S-adenosyl-L-methione:demethylmenaquinone methyltransferase | H(+) + S-adenosyl-L-homocysteine + Menaquinone <-> S-adenosyl-L-methionine + 2-Demethylmenaquinone | intracellular | 2.1.1.163 | Mic7113_0668 | -
S-adenosyl-L-methionine:delta-tocopherol 5-O-methyltransferase | H(+) + S-adenosyl-L-homocysteine + beta-tocopherol <-> S-adenosyl-L-methionine + delta-tocopherol | intracellular | 2.1.1.95 | Mic7113_5161 | -
R07503 | delta-tocopherol <-> 2-methyl-6-phytyl-1,4-benzoquinol | intracellular | - | Mic7113_1871 | -
phytyl-diphosphate:homogentisate phytyltransferase (decarboxylating) | H(+) + homogentisate + Phytyl diphosphate <-> H(+) + diphosphate(3-) + CO(2) + 2-methyl-6-phytyl-1,4-benzoquinol | intracellular | 2.5.1.- | Mic7113_1561 | -
Polyisopentenylpyrolinate:4-hydroxybenzoate nonaprenyltransferase | H(+) + diphosphate(3-) + 4-Hydroxy-3-polyprenylbenzoate <-> 4-hydroxybenzoate + all-trans-Polyprenyl diphosphate | intracellular | 2.5.1.-, 2.5.1.39 | Mic7113_2810 | -
all-trans-octaprenyl-diphosphate:4-hydroxybenzoate 3-octaprenyltransferase | 4-hydroxybenzoate + all-trans-Octaprenyl diphosphate <-> diphosphate(3-) + 4-hydroxy-3-octaprenylbenzoate | intracellular | 2.5.1.-, 2.5.1.39 | Mic7113_2810 | -
S-adenosyl-L-methionine:gamma-tocopherol 5-O-methyltransferase | H(+) + S-adenosyl-L-homocysteine + (+)-alpha-tocopherol <-> S-adenosyl-L-methionine + gamma-tocopherol | intracellular | 2.1.1.95 | Mic7113_5161 | -
R08774 | S-adenosyl-L-homocysteine + 2-Polyprenyl-3-methyl-6-methoxy-1,4-benzoquinone <-> S-adenosyl-L-methionine + 2-Polyprenyl-6-methoxy-1,4-benzoquinone | intracellular | 2.1.1.201 | Mic7113_0668 | -
R07502 | gamma-tocopherol <-> 2,3-dimethyl-6-phytyl-1,4-benzoquinol | intracellular | - | Mic7113_1871 | -
chorismate hydroxymutase | chorismate(2-) <-> isochorismate(2-) | intracellular | 5.4.4.2, 5.4.99.6 | Mic7113_2145 or Mic7113_1759 | -
1,4-dihydroxy-2-naphthoyl-CoA hydrolase | H2O + 1,4-dihydroxy-2-naphthoyl-CoA(4-) <-> H(+) + CoA + 1,4-dihydroxy-2-naphthoate | intracellular | 3.1.2.28 | Mic7113_0443 | -